Citric acid cycle in Lactobacillus murinus ASF361
Subsystem of AGORA2 Lactobacillus murinus ASF361, a genome-scale metabolic model of Lactobacillus murinus ASF361, version 2.01. It holds 7 reactions and 3 genes.
Reactions are grouped by the subsystem they have in other AGORA2 strains.

reaction | equation | compartment | EC | gene rule | PMID
ME1: malic enzyme (NAD) | L-malate + Nicotinamide adenine dinucleotide → Carbon dioxide + Nicotinamide adenine dinucleotide - reduced + Pyruvate | cytoplasm | 1.1.1.38 | C822_RS05325 | -
PPCKr: phosphoenolpyruvate carboxykinase | ATP + Oxaloacetate ⇌ ADP + Carbon dioxide + Phosphoenolpyruvate | cytoplasm | 4.1.1.49 | C822_RS09995 | -
FRD2: fumarate reductase | Fumarate + Menaquinol 8 → Menaquinone 8 + Succinate | cytoplasm | 1.3.99.1 | unknown gene and C822_RS09265 and unknown genes | -
SUCD1: succinate dehydrogenase | Flavin adenine dinucleotide oxidized + Succinate ⇌ Flavin adenine dinucleotide reduced + Fumarate | cytoplasm | 1.3.5.2 | C822_RS09265 | -
FRD3: fumarate reductase | 2-Demethylmenaquinol 8 + Fumarate → 2-Demethylmenaquinone 8 + Succinate | cytoplasm | 1.3.99.1 | unknown genes and C822_RS09265 and unknown gene | -
SUCDi: succinate dehydrogenase (irreversible) | Ubiquinone-8 + Succinate → Fumarate + Ubiquinol-8 | cytoplasm | 1.3.5.2 | unknown genes and C822_RS09265 and unknown genes | -
FRD7: fumarate reductase | Fumarate + Ubiquinol-8 → Ubiquinone-8 + Succinate | cytoplasm | 1.3.99.1 | - | -